# Biosynthesis of cofactors - Brachyspira hyodysenteriae B204
KEGG pathway bhyb01240
Organism: Brachyspira hyodysenteriae B204 (Prokaryotes > Bacteria > Spirochaetota > Brachyspira)
Projected from a reference pathway through KEGG orthologs, so not all of it need apply to this organism.
Only part of this genome's gene assignments is listed here.
Class: Pathway map

Reactions
L-Glutamate => L-Glutamyl-tRNA(Glu). tRNA(Glu) + L-Glutamate + ATP <=> L-Glutamyl-tRNA(Glu) + Diphosphate + AMP (R05578, EC 6.1.1.24). Catalysed by nondiscriminating glutamyl-tRNA synthetase: gltX (B204_000498).
Protoporphyrin => Heme. Protoporphyrin + Fe2+ <=> Heme + 2 H+ (R00310, EC 4.98.1.1). Catalysed by protoporphyrin/coproporphyrin ferrochelatase: hemH (B204_000742).
Malonyl-[acp] methyl ester => 3-Ketoglutaryl-[acp] methyl ester. Malonyl-[acp] methyl ester + Malonyl-[acyl-carrier protein] <=> 3-Ketoglutaryl-[acp] methyl ester + CO2 + Acyl-carrier protein (R10115, EC 2.3.1.179). Catalysed by 3-oxoacyl-[acyl-carrier-protein] synthase II: fabF (B204_002396).
Glutaryl-[acp] methyl ester => 3-Ketopimeloyl-[acp] methyl ester. Glutaryl-[acp] methyl ester + Malonyl-[acyl-carrier protein] <=> 3-Ketopimeloyl-[acp] methyl ester + CO2 + Acyl-carrier protein (R10119, EC 2.3.1.179). Catalysed by 3-oxoacyl-[acyl-carrier-protein] synthase II: fabF.
2,5-Diamino-6-(5-phospho-D-ribosylamino)pyrimidin-4(3H)-one => 5-Amino-6-(5'-phosphoribosylamino)uracil. 2,5-Diamino-6-(5-phospho-D-ribosylamino)pyrimidin-4(3H)-one + H2O <=> 5-Amino-6-(5'-phosphoribosylamino)uracil + Ammonia (R03459, EC 3.5.4.26). Catalysed by diaminohydroxyphosphoribosylaminopyrimidine deaminase / 5-amino-6-(5-phosphoribosylamino)uracil reductase: ribD (B204_001800).
5-Amino-6-(5'-phosphoribosylamino)uracil => 5-Amino-6-(5'-phospho-D-ribitylamino)uracil. 5-Amino-6-(5'-phospho-D-ribitylamino)uracil + NADP+ <=> 5-Amino-6-(5'-phosphoribosylamino)uracil + NADPH + H+ (R03458, EC 1.1.1.193). Catalysed by diaminohydroxyphosphoribosylaminopyrimidine deaminase / 5-amino-6-(5-phosphoribosylamino)uracil reductase: ribD.
5-Amino-6-(1-D-ribitylamino)uracil + L-3,4-Dihydroxybutan-2-one 4-phosphate => 6,7-Dimethyl-8-(D-ribityl)lumazine. 5-Amino-6-(1-D-ribitylamino)uracil + L-3,4-Dihydroxybutan-2-one 4-phosphate <=> 6,7-Dimethyl-8-(D-ribityl)lumazine + 2 H2O + Orthophosphate (R04457, EC 2.5.1.78). Catalysed by 6,7-dimethyl-8-ribityllumazine synthase: ribE (B204_001804).
L-Tyrosine => Iminoglycine. L-Tyrosine + S-Adenosyl-L-methionine + Reduced acceptor <=> Iminoglycine + 4-Cresol + 5'-Deoxyadenosine + L-Methionine + Acceptor (R10246, EC 4.1.99.19). Catalysed by 2-iminoacetate synthase: hydG (B204_002467).
4-Amino-5-hydroxymethyl-2-methylpyrimidine diphosphate + 2-(2-Carboxy-4-methylthiazol-5-yl)ethyl phosphate => Thiamin monophosphate. 4-Amino-5-hydroxymethyl-2-methylpyrimidine diphosphate + 2-(2-Carboxy-4-methylthiazol-5-yl)ethyl phosphate <=> Thiamin monophosphate + Diphosphate + CO2 (R10712, EC 2.5.1.3). Catalysed by thiamine-phosphate pyrophosphorylase: thiE (B204_001314).
Thiamin monophosphate => Thiamin diphosphate. ATP + Thiamin monophosphate <=> ADP + Thiamin diphosphate (R00617, EC 2.7.4.16). Catalysed by thiamine-monophosphate kinase: thiL (B204_001459).
Coproporphyrin III => Fe-coproporphyrin III. Fe-coproporphyrin III + 2 H+ <=> Coproporphyrin III + Fe2+ (R11329, EC 4.99.1.9). Catalysed by protoporphyrin/coproporphyrin ferrochelatase: hemH.
Nicotinate D-ribonucleotide => Deamino-NAD+. ATP + Nicotinate D-ribonucleotide <=> Diphosphate + Deamino-NAD+ (R03005, EC 2.7.7.18). Catalysed by nicotinate-nucleotide adenylyltransferase: nadD (B204_000431).
Deamino-NAD+ => NAD+. ATP + Deamino-NAD+ + L-Glutamine + H2O <=> AMP + Diphosphate + NAD+ + L-Glutamate (R00257, EC 6.3.5.1). Catalysed by NAD+ synthase (glutamine-hydrolysing): nadE (B204_000263).
beta-D-Glucuronoside => D-Glucuronate. H2O + beta-D-Glucuronoside <=> D-Glucuronate + Alcohol (R01478, EC 3.2.1.31). Catalysed by beta-glucuronidase: uidA (B204_002018).
Pantetheine 4'-phosphate => Dephospho-CoA. ATP + Pantetheine 4'-phosphate <=> Diphosphate + Dephospho-CoA (R03035, EC 2.7.7.3). Catalysed by pantetheine-phosphate adenylyltransferase: coaD (B204_001020).
L-Glutamine => Carbamoyl phosphate. 2 ATP + L-Glutamine + HCO3- + H2O <=> 2 ADP + Orthophosphate + L-Glutamate + Carbamoyl phosphate (R00575, EC 6.3.5.5). Catalysed by carbamoyl-phosphate synthase large subunit: carB (B204_002174); carbamoyl-phosphate synthase small subunit: carA (B204_002175).
Carbamoyl phosphate => N-Carbamoyl-L-aspartate. Carbamoyl phosphate + L-Aspartate <=> Orthophosphate + N-Carbamoyl-L-aspartate (R01397, EC 2.1.3.2). Catalysed by aspartate carbamoyltransferase catalytic subunit: pyrB (B204_002459).
Orotidine 5'-phosphate => UMP. Orotidine 5'-phosphate <=> UMP + CO2 (R00965, EC 4.1.1.23). Catalysed by orotidine-5'-phosphate decarboxylase: pyrF (B204_002360).
8-Amino-7-oxononanoate => 7,8-Diaminononanoate. S-Adenosyl-L-methionine + 8-Amino-7-oxononanoate <=> S-Adenosyl-4-methylthio-2-oxobutanoate + 7,8-Diaminononanoate (R03231, EC 2.6.1.62). Catalysed by adenosylmethionine---8-amino-7-oxononanoate aminotransferase: bioA (B204_001837).
Dethiobiotin => Biotin. Dethiobiotin + Sulfur donor + 2 S-Adenosyl-L-methionine + 2 e- + 2 H+ <=> Biotin + 2 L-Methionine + 2 5'-Deoxyadenosine (R01078, EC 2.8.1.6). Catalysed by biotin synthase: bioB (B204_001839), hydE (B204_002469).
L-Aspartate => beta-Alanine. L-Aspartate <=> beta-Alanine + CO2 (R00489, EC 4.1.1.11). Catalysed by aspartate 1-decarboxylase: B204_000843.
(R)-Pantoate + beta-Alanine => Pantothenate. ATP + (R)-Pantoate + beta-Alanine <=> AMP + Diphosphate + Pantothenate (R02473, EC 6.3.2.1). Catalysed by pantoate--beta-alanine ligase: panC (B204_001958).
(8S)-3',8-Cyclo-7,8-dihydroguanosine 5'-triphosphate => Precursor Z. (8S)-3',8-Cyclo-7,8-dihydroguanosine 5'-triphosphate + H2O <=> Precursor Z + Diphosphate (R11372, EC 4.6.1.17). Catalysed by cyclic pyranopterin monophosphate synthase: moaC (B204_000299).
N6-(1,2-Dicarboxyethyl)-AMP => AMP. N6-(1,2-Dicarboxyethyl)-AMP <=> Fumarate + AMP (R01083, EC 4.3.2.2). Catalysed by adenylosuccinate lyase: purB (B204_000205).
UMP <=> UDP. ATP + UMP <=> ADP + UDP (R00158, EC 2.7.4.22). Catalysed by uridylate kinase: pyrH (B204_002599).
Tetrahydrofolate => 5,10-Methylenetetrahydrofolate. 5,10-Methylenetetrahydrofolate + Glycine + H2O <=> Tetrahydrofolate + L-Serine (R00945, EC 2.1.2.1). Catalysed by glycine hydroxymethyltransferase: glyA (B204_002149).
4-Methyl-5-(2-phosphooxyethyl)thiazole + 4-Amino-5-hydroxymethyl-2-methylpyrimidine diphosphate => Thiamin monophosphate. 4-Amino-5-hydroxymethyl-2-methylpyrimidine diphosphate + 4-Methyl-5-(2-phosphooxyethyl)thiazole <=> Diphosphate + Thiamin monophosphate (R03223, EC 2.5.1.3). Catalysed by thiamine-phosphate pyrophosphorylase: thiE.
5-(2-Hydroxyethyl)-4-methylthiazole => 4-Methyl-5-(2-phosphooxyethyl)thiazole. ATP + 5-(2-Hydroxyethyl)-4-methylthiazole <=> ADP + 4-Methyl-5-(2-phosphooxyethyl)thiazole (R04448, EC 2.7.1.50). Catalysed by hydroxyethylthiazole kinase: thiM (B204_002542).
L-Methionine => S-Adenosyl-L-methionine. Orthophosphate + Diphosphate + S-Adenosyl-L-methionine <=> ATP + L-Methionine + H2O (R00177, EC 2.5.1.6). Catalysed by S-adenosylmethionine synthetase: metK (B204_002186).
Nicotinate => Nicotinate D-ribonucleotide. Nicotinate D-ribonucleotide + Diphosphate + ADP + Orthophosphate <=> Nicotinate + 5-Phospho-alpha-D-ribose 1-diphosphate + ATP + H2O + H+ (R01724, EC 6.3.4.21). Catalysed by nicotinate phosphoribosyltransferase: pncB (B204_001223).
L-Cysteine => [Enzyme]-S-sulfanylcysteine. [Enzyme]-cysteine + L-Cysteine <=> [Enzyme]-S-sulfanylcysteine + L-Alanine (R07460, EC 2.8.1.7). Catalysed by cysteine desulfurase: nifS (B204_000634).

Modules complete in this genome
Coenzyme A biosynthesis, pantothenate => CoA (M00120)
